SRR9205544.asm1 (Gibbons-Lab/2021_microbiome_course_data): Transport
Organism: an organism or community that the file does not name
134 reactions and 91 genes.
The model file names no subsystems; reactions are grouped by the subsystem or pathway that their identifiers have in BiGG, VMH, KEGG or MetaCyc, so a group may be only a fragment of its pathway.

- 3 AMP [extracellular space] + H+ [extracellular space] => 3 AMP [cytosol] + H+ [cytosol]. 3  AMP transport inout via proton symport, no gene assigned.
- 3 CMP [extracellular space] + H+ [extracellular space] => 3 CMP [cytosol] + H+ [cytosol]. 3  CMP transport in via proton symport, no gene assigned.
- Guanosine 3 phosphate [extracellular space] <=> Guanosine 3 phosphate [cytosol]. 3GMP transport via diffusion (extracellular to cytoplasm), no gene assigned.
- 3 methylbutanoic acid [cytosol] + H+ [cytosol] <=> 3 methylbutanoic acid [extracellular space] + H+ [extracellular space]. 3 methylbutanoic acid transport H symport, no gene assigned.
- 3 UMP [extracellular space] + H+ [extracellular space] => 3 UMP [cytosol] + H+ [cytosol]. 3  UMP transport in via proton symport, no gene assigned.
- 4-Hydroxy-benzyl alcohol [extracellular space] <=> 4-Hydroxy-benzyl alcohol [cytosol]. MNXR68734, no gene assigned.
- Trans 4 Hydroxy L proline [extracellular space] <=> Trans 4 Hydroxy L proline [cytosol]. Trans-4-Hydroxy-L-proline transport (transport mechanism unknown - evidence from biolog data), no gene assigned.
- 5-Methylthio-D-ribose [extracellular space] + H+ [extracellular space] => 5-Methylthio-D-ribose [cytosol] + H+ [cytosol]. 5 Methylthio D ribose transport inout via proton symport, no gene assigned.
- L Arabinitol [extracellular space] <=> L Arabinitol [cytosol]. L arabinitol transport via passive diffusion, no gene assigned.
- L-Alanine [extracellular space] + ATP [cytosol] + H2O [cytosol] => ADP [cytosol] + L-Alanine [cytosol] + H+ [cytosol] + Phosphate [cytosol]. L-alanine transport via ABC system, encoded by k141_101_29 or k141_101_31 or k141_14_187 or k141_51_218.
- L-Arabinose [extracellular space] + H+ [extracellular space] => L-Arabinose [cytosol] + H+ [cytosol]. L-arabinose transport via proton symport, encoded by k141_32_45 or k141_33_7.
- L-Asparagine [extracellular space] + H+ [extracellular space] => L-Asparagine [cytosol] + H+ [cytosol]. L asparagine reversible transport via proton symport, encoded by k141_26_80.
- L-Aspartate [extracellular space] + ATP [cytosol] + H2O [cytosol] => ADP [cytosol] + L-Aspartate [cytosol] + H+ [cytosol] + Phosphate [cytosol]. L-aspartate transport via ABC system (EC 3.6.3.21), encoded by k141_101_31 or k141_14_187 or k141_51_218.
- L-Aspartate [extracellular space] + H+ [extracellular space] => L-Aspartate [cytosol] + H+ [cytosol]. L aspartate reversible transport via proton symport, encoded by k141_26_80.
- R R 2 3 Butanediol [cytosol] <=> R R 2 3 Butanediol [extracellular space]. R R  butanediol transport, no gene assigned.
- ATP [cytosol] + Biotin [extracellular space] + H2O [cytosol] => ADP [cytosol] + Biotin [cytosol] + H+ [cytosol] + Phosphate [cytosol]. Biotin ABC transporter, encoded by k141_62_20.
- ATP [cytosol] + Calcium [cytosol] + H2O [cytosol] => ADP [cytosol] + Calcium [extracellular space] + H+ [cytosol] + Phosphate [cytosol]. Calcium efflux  via ABC system (EC 3.6.3.8), encoded by k141_31_18.
- 2 Ferrocytochrome c C42H53FeN8O6S2 [cytosol] + Hydrogen peroxide [periplasm] => 2 Ferricytochrome c C42H52FeN8O6S2 [cytosol] + 2 H2O [periplasm]. Cytochrome c peroxidase, encoded by k141_14_134.
- ATP [cytosol] + Cadmium [cytosol] + H2O [cytosol] => ADP [cytosol] + Cadmium [extracellular space] + H+ [cytosol] + Phosphate [cytosol]. Cadmium transport out via ABC system (EC 3.6.3.3, 3.6.3.46), encoded by k141_100_67 or k141_25_46.
- ATP [cytosol] + Choline [extracellular space] + H2O [cytosol] => ADP [cytosol] + Choline [cytosol] + H+ [cytosol] + Phosphate [cytosol]. Choline transport via ABC system, encoded by k141_83_9 or (k141_83_9 and k141_99_5).
- ATP [cytosol] + Choline sulfate [extracellular space] + H2O [cytosol] => ADP [cytosol] + Choline sulfate [cytosol] + H+ [cytosol] + Phosphate [cytosol]. Choline sulfate transport in via ABC system, encoded by k141_83_9.
- 4-Cresol [cytosol] => 4-Cresol [extracellular space]. Cresol transport via diffusion, no gene assigned.
- ATP [cytosol] + L-Cysteine [extracellular space] + H2O [cytosol] => ADP [cytosol] + L-Cysteine [cytosol] + H+ [cytosol] + Phosphate [cytosol]. L-cysteine transport via ABC system (EC 3.6.3.21), encoded by k141_101_31 or k141_14_187 or k141_51_218.
- Chloride [extracellular space] <=> Chloride [cytosol]. Major Facilitator(MFS) TCDB:2.A.1.14.6, encoded by k141_80_7.
- D-Alanine [extracellular space] + H+ [extracellular space] => D-Alanine [cytosol] + H+ [cytosol]. D-alanine transport via proton symport, encoded by k141_92_272.
- 5'-deoxyribose [cytosol] => 5'-deoxyribose [extracellular space]. 5-Deoxy-D-ribose transport by diffusion, no gene assigned.
- H+ [extracellular space] + D-Serine [extracellular space] => H+ [cytosol] + D-Serine [cytosol]. D-serine transport via proton symport, encoded by k141_92_272.
- 1-deoxy-D-xylulose [extracellular space] <=> 1-deoxy-D-xylulose [periplasm]. 1-deoxy-d-xyluose transport, no gene assigned.
- ATP [cytosol] + Fe2+ [extracellular space] + H2O [cytosol] => ADP [cytosol] + Fe2+ [cytosol] + H+ [cytosol] + Phosphate [cytosol]. Iron (II) transport via ABC system, encoded by k141_100_131 or k141_14_65 or (k141_100_25 and k141_14_65).
- ATP [cytosol] + Iron (Fe3+) [extracellular space] + H2O [cytosol] => ADP [cytosol] + Iron (Fe3+) [cytosol] + H+ [cytosol] + Phosphate [cytosol]. Iron (III) transport via ABC system (EC 3.6.3.30), encoded by k141_100_25 or k141_14_65 or k141_28_339 or k141_35_94 or k141_83_115 or k141_90_3 or k141_91_59 or (k141_100_25 and k141_14_65) or (k141_100_25 and k141_35_94) or (k141_100_25 and k141_90_3).
- ATP [cytosol] + 2 Citrate [extracellular space] + Iron (Fe3+) [extracellular space] + H2O [cytosol] => ADP [cytosol] + 2 Citrate [cytosol] + Iron (Fe3+) [cytosol] + H+ [cytosol] + Phosphate [cytosol]. Iron  III  dicitrate transport via ABC system, encoded by k141_100_25 or k141_14_64 or k141_9_106 or k141_9_54 or (k141_14_64 and k141_90_3) or (k141_14_64 and k141_9_106).
- D-Fructose [periplasm] + H+ [periplasm] => D-Fructose [cytosol] + H+ [cytosol]. D-fructose transport in via proton symport (periplasm), encoded by k141_14_129.
- ATP [cytosol] + Galactomannan(n=4 repeat units mannose, alpha-1,4 man) [extracellular space] + H2O [cytosol] => ADP [cytosol] + Galactomannan(n=4 repeat units mannose, alpha-1,4 man) [cytosol] + H+ [cytosol] + Phosphate [cytosol]. Galactomannan transport via ABC system, encoded by k141_101_31.
- ATP [cytosol] + Galactomannan(n=6 repeat units mannose, alpha-1,4 man) [extracellular space] + H2O [cytosol] => ADP [cytosol] + Galactomannan(n=6 repeat units mannose, alpha-1,4 man) [cytosol] + H+ [cytosol] + Phosphate [cytosol]. Galactomannan transport via ABC system, encoded by k141_101_31.
- D-Galacturonate [extracellular space] + H+ [extracellular space] => D-Galacturonate [cytosol] + H+ [cytosol]. D-galacturonate transport via proton symport, reversible, encoded by k141_32_78.
- D-Galactose [extracellular space] + H+ [extracellular space] => D-Galactose [cytosol] + H+ [cytosol]. D galactose transport in via proton symport, encoded by k141_33_7 or k141_58_2 or k141_7_5.
- ATP [cytosol] + Glucomannan (n=4 repeat units, glc beta-1,4 man) [extracellular space] + H2O [cytosol] => ADP [cytosol] + Glucomannan (n=4 repeat units, glc beta-1,4 man) [cytosol] + H+ [cytosol] + Phosphate [cytosol]. Glucomannan transport via ABC system, encoded by k141_101_31.
- ATP [cytosol] + Glucomannan (n=6 repeat units, glc beta-1,4 man) [extracellular space] + H2O [cytosol] => ADP [cytosol] + Glucomannan (n=6 repeat units, glc beta-1,4 man) [cytosol] + H+ [cytosol] + Phosphate [cytosol]. Glucomannan transport via ABC system, encoded by k141_101_31.
- D-Glucuronate [extracellular space] + H+ [extracellular space] => D-Glucuronate [cytosol] + H+ [cytosol]. D-glucuronate transport via proton symport, reversible, encoded by k141_32_78.
- ATP [cytosol] + L-Glutamine [extracellular space] + H2O [cytosol] => ADP [cytosol] + L-Glutamine [cytosol] + H+ [cytosol] + Phosphate [cytosol]. L-glutamine transport via ABC system (EC 3.6.3.21), encoded by k141_100_222 or k141_101_31 or k141_14_187 or k141_15_64 or k141_51_218 or k141_99_5.
- ATP [cytosol] + Beta-1,3/1,4-glucan (Barley, n=6, Glc beta1->3,4 Glc) [extracellular space] + H2O [cytosol] => ADP [cytosol] + Beta-1,3/1,4-glucan (Barley, n=6, Glc beta1->3,4 Glc) [cytosol] + H+ [cytosol] + Phosphate [cytosol]. Glucan transport via ATP transporter, no gene assigned.
- ATP [cytosol] + Beta-1,3/1,4-glucan (Barley, n=4, Glc beta1->3,4 Glc) [extracellular space] + H2O [cytosol] => ADP [cytosol] + Beta-1,3/1,4-glucan (Barley, n=4, Glc beta1->3,4 Glc) [cytosol] + H+ [cytosol] + Phosphate [cytosol]. Glucan transport via ATP transporter, no gene assigned.
- ATP [cytosol] + L-Glutamate [extracellular space] + H2O [cytosol] => ADP [cytosol] + L-Glutamate [cytosol] + H+ [cytosol] + Phosphate [cytosol]. L-glutamate transport via ABC system (EC 3.6.3.21), encoded by k141_101_31 or k141_14_187 or k141_51_218 or k141_88_259.
- ATP [cytosol] + Glycine betaine [extracellular space] + H2O [cytosol] => ADP [cytosol] + Glycine betaine [cytosol] + H+ [cytosol] + Phosphate [cytosol]. Glycine betaine transport via ABC system, encoded by k141_83_9 or (k141_83_10 and k141_83_9) or (k141_83_9 and k141_99_5) or (k141_83_10 and k141_83_11 and k141_83_9).
- ATP [cytosol] + Glycine [periplasm] + H2O [cytosol] => ADP [cytosol] + Glycine [cytosol] + H+ [cytosol] + Phosphate [cytosol]. Glycine transport via ABC system, encoded by k141_51_218 or k141_9_106.
- ATP [cytosol] + Reduced glutathione [extracellular space] + H2O [cytosol] => ADP [cytosol] + Reduced glutathione [cytosol] + H+ [cytosol] + Phosphate [cytosol]. Glutathione transport, encoded by k141_51_218.
- Hydrogen sulfide [cytosol] <=> Hydrogen sulfide [extracellular space]. H2s transport (diffusion), spontaneous (no gene).
- Hydrogen [cytosol] <=> Hydrogen [extracellular space]. Hydrogen transport, no gene assigned.
- ATP [cytosol] + H2O [cytosol] + Bicarbonate [extracellular space] => ADP [cytosol] + H+ [cytosol] + Bicarbonate [cytosol] + Phosphate [cytosol]. Bicarbonate transport via ABC, encoded by k141_15_78.
- ATP [cytosol] + H2O [cytosol] + Protoheme [extracellular space] => ADP [cytosol] + H+ [cytosol] + Protoheme [cytosol] + Phosphate [cytosol]. Heme transport via ABC system (EC 3.6.3.41), encoded by k141_100_208 or k141_100_25.
- ATP [cytosol] + H2O [cytosol] + L-Histidine [extracellular space] => ADP [cytosol] + H+ [cytosol] + L-Histidine [cytosol] + Phosphate [cytosol]. L-histidine transport via ABC system (EC 3.6.3.21), encoded by k141_101_31 or k141_14_187 or k141_51_218.
- 4-Amino-5-hydroxymethyl-2-methylpyrimidine [extracellular space] + ATP [cytosol] + H2O [cytosol] => 4-Amino-5-hydroxymethyl-2-methylpyrimidine [cytosol] + ADP [cytosol] + H+ [cytosol] + Phosphate [cytosol]. Hydroxymethl pyrimidine phosphate ABC transport, encoded by k141_15_78 or k141_83_22.
- Sodium [extracellular space] + Succinate [extracellular space] => Sodium [cytosol] + Succinate [cytosol]. Na+/succinate symporter, encoded by k141_100_168.
- ATP [cytosol] + H2O [cytosol] + L-Isoleucine [extracellular space] => ADP [cytosol] + H+ [cytosol] + L-Isoleucine [cytosol] + Phosphate [cytosol]. L-isoleucine transport via ABC system, encoded by k141_101_29 or k141_101_31 or k141_14_187 or k141_51_218.
- H+ [extracellular space] + L-Isoleucine [extracellular space] => H+ [cytosol] + L-Isoleucine [cytosol]. L isoleucine reversible transport via proton symport, encoded by k141_65_5 or (k141_65_4 and k141_65_5).
- Myo-Inositol [extracellular space] <=> Myo-Inositol [cytosol]. Myo-Inositol transport (transport mechanism unknown - evidence from biolog data), no gene assigned.
- H+ [extracellular space] + Myo-Inositol [extracellular space] => H+ [cytosol] + Myo-Inositol [cytosol]. Inositol transport in via proton symport, encoded by k141_33_7.
- ATP [cytosol] + H2O [cytosol] + L-Leucine [extracellular space] => ADP [cytosol] + H+ [cytosol] + L-Leucine [cytosol] + Phosphate [cytosol]. L-leucine transport via ABC system, encoded by k141_101_29 or k141_101_31 or k141_14_187 or k141_51_218.
- H+ [extracellular space] + L-Leucine [extracellular space] => H+ [cytosol] + L-Leucine [cytosol]. L leucine reversible transport via proton symport, encoded by k141_51_129 or k141_65_5 or (k141_65_4 and k141_65_5).
- H+ [extracellular space] + Lipoate [extracellular space] => H+ [cytosol] + Lipoate [cytosol]. Lipoate transport via proton symport, encoded by k141_15_43.
- ATP [cytosol] + H2O [cytosol] + Laminaribiose [extracellular space] => ADP [cytosol] + H+ [cytosol] + Laminaribiose [cytosol] + Phosphate [cytosol]. Laminoribiose transport via ABC-transporter, no gene assigned.
- D-Malate [extracellular space] <=> D-Malate [cytosol]. D-Malate transport (transport mechanism unknown - evidence from biolog data), no gene assigned.
- H+ [extracellular space] + L-Malate [extracellular space] => H+ [cytosol] + L-Malate [cytosol]. L malate reversible transport via proton symport, encoded by k141_26_80.
- L-Malate [extracellular space] + Sodium [extracellular space] => L-Malate [cytosol] + Sodium [cytosol]. Namalate symporter, encoded by k141_100_168.
- ATP [cytosol] + H2O [cytosol] + Mannotetraose [extracellular space] => ADP [cytosol] + H+ [cytosol] + Mannotetraose [cytosol] + Phosphate [cytosol]. Mannotetraose transport via ABC transporter, no gene assigned.
- Melibiose [extracellular space] <=> Melibiose [cytosol]. Melibiose transport (transport mechanism unknown - evidence from biolog data), no gene assigned.
- ATP [cytosol] + H2O [cytosol] + L methionine R oxide [extracellular space] => ADP [cytosol] + H+ [cytosol] + L methionine R oxide [cytosol] + Phosphate [cytosol]. L methionine R oxide transport via ABC system, encoded by k141_51_218 or k141_83_9.
- ATP [cytosol] + H2O [cytosol] + L Methionine S oxide [extracellular space] => ADP [cytosol] + H+ [cytosol] + L Methionine S oxide [cytosol] + Phosphate [cytosol]. L methionine S oxide transport via ABC system, encoded by k141_51_218 or k141_83_9.
- ATP [cytosol] + H2O [cytosol] + L-Methionine [extracellular space] => ADP [cytosol] + H+ [cytosol] + L-Methionine [cytosol] + Phosphate [cytosol]. L-methionine transport via ABC system, encoded by k141_100_225 or k141_101_31 or k141_14_187 or k141_51_218 or k141_83_9 or k141_99_5.
- Fumarate [extracellular space] + Sodium [extracellular space] => Fumarate [cytosol] + Sodium [cytosol]. Na+/fumarate symporter, encoded by k141_100_168.
- ATP [cytosol] + H2O [cytosol] + Methanesulfonate [extracellular space] => ADP [cytosol] + H+ [cytosol] + Methanesulfonate [cytosol] + Phosphate [cytosol]. Methanesulfonate transport via ABC system, encoded by k141_25_7.
- 4 H+ [cytosol] + Sodium [cytosol] + NADH [cytosol] + Ubiquinone-8 [cytosol] => 3 H+ [periplasm] + Sodium [periplasm] + NAD+ [cytosol] + Ubiquinol-8 [cytosol]. NADH: quinone oxidoreductas, NQR-type, encoded by k141_25_26 and k141_25_28 and k141_25_29 and k141_25_30.
- Potassium [periplasm] + Sodium [periplasm] => Potassium [cytosol] + Sodium [cytosol]. Potassium/sodium symport system (periplasm), encoded by k141_100_34.
- Potassium [extracellular space] <=> Potassium [cytosol]. Potassium transport via uniport (facilitated diffusion), encoded by k141_92_282.
- Potassium [cytosol] + Sodium [extracellular space] => Potassium [extracellular space] + Sodium [cytosol]. NAKtr, encoded by k141_100_77.
- ATP [cytosol] + H2O [cytosol] + Potassium [extracellular space] => ADP [cytosol] + H+ [cytosol] + Potassium [cytosol] + Phosphate [cytosol]. Potassium ABC transporter (EC 3.6.3.10, 3.6.3.12), encoded by k141_15_3 or k141_51_198 or k141_51_199 or (k141_51_198 and k141_51_199) or (k141_51_197 and k141_51_198 and k141_51_199).
- 2 H+ [extracellular space] + Sodium [cytosol] => 2 H+ [cytosol] + Sodium [extracellular space]. Sodium proton antiporter (H:NA is 2), encoded by k141_32_56 or k141_7_10 or (k141_100_124 and k141_7_10).
- H+ [periplasm] + Ammonium [periplasm] => H+ [cytosol] + Ammonium [cytosol]. Ammonia ireversible transport (periplasm), encoded by k141_28_267.
- H+ [periplasm] + Octadecenoate (n-C18:1) [periplasm] => H+ [cytosol] + Octadecenoate (n-C18:1) [cytosol]. Octadecenoate transport via proton symport, no gene assigned.
- Oxalate [extracellular space] <=> Oxalate [cytosol]. OXAt_1, no gene assigned.
- Pimelate [extracellular space] => Pimelate [cytosol]. PIMEtr, no gene assigned.
- ATP [cytosol] + H2O [cytosol] + Phosphate [extracellular space] => ADP [cytosol] + H+ [cytosol] + 2 Phosphate [cytosol]. Phosphate transport via ABC system (EC 3.6.3.27), encoded by k141_28_18 or k141_28_19 or k141_28_20 or k141_28_21 or (k141_28_18 and k141_28_19) or (k141_28_18 and k141_28_20) or (k141_28_18 and k141_28_19 and k141_28_20) or (k141_28_18 and k141_28_19 and k141_28_21) or (k141_28_18 and k141_28_20 and k141_28_21) or (k141_28_18 and k141_28_19 and k141_28_20 and k141_28_21).
- 3 Sodium [extracellular space] + Phosphate [extracellular space] => 3 Sodium [cytosol] + Phosphate [cytosol]. Phosphate transport in/out via three Na+ symporter, encoded by k141_31_21.
- H2O [cytosol] + Sodium [cytosol] + Diphosphate [cytosol] => H+ [cytosol] + Sodium [extracellular space] + 2 Phosphate [cytosol]. Inorganic diphosphatase (sodium translocation), encoded by k141_88_117.
- Propanoyl phosphate [extracellular space] <=> Propanoyl phosphate [cytosol]. Propanoyl phosphate transport (transport mechanism unknown - evidence from biolog data), no gene assigned.
- ATP [cytosol] + H2O [cytosol] + Diphosphate [extracellular space] => ADP [cytosol] + H+ [cytosol] + Phosphate [cytosol] + Diphosphate [cytosol]. Diphosphate transport in via ABC system, encoded by k141_28_18 and k141_28_20 and k141_28_21.
- ATP [cytosol] + H2O [cytosol] + L-Proline [extracellular space] => ADP [cytosol] + H+ [cytosol] + Phosphate [cytosol] + L-Proline [cytosol]. L-proline transport via ABC system, encoded by k141_101_31 or k141_14_187 or k141_51_218 or (k141_83_10 and k141_83_9) or (k141_83_10 and k141_83_11 and k141_83_9).
- ATP [cytosol] + H2O [cytosol] + Putrescine [extracellular space] => ADP [cytosol] + H+ [cytosol] + Phosphate [cytosol] + Putrescine [cytosol]. Putrescine transport via ABC system (EC 3.6.3.31), encoded by k141_28_339 or (k141_28_337 and k141_28_339) or (k141_28_338 and k141_28_339) or (k141_28_336 and k141_28_337 and k141_28_339) or (k141_28_336 and k141_28_337 and k141_28_338 and k141_28_339).
- Quinate [extracellular space] <=> Quinate [cytosol]. Quinate transport (transport mechanism unknown - evidence from biolog data), no gene assigned.
- H+ [extracellular space] + Raffinose [extracellular space] => H+ [cytosol] + Raffinose [cytosol]. Raffinose transport in via proton symport, no gene assigned.
- H+ [extracellular space] + Riboflavin C17H20N4O6 [extracellular space] => H+ [cytosol] + Riboflavin C17H20N4O6 [cytosol]. Riboflavin transport in via proton symport, encoded by k141_62_20.
- L-Rhamnose [extracellular space] <=> L-Rhamnose [cytosol]. L-Rhamnose transport (transport mechanism unknown - evidence from biolog data), no gene assigned.
- Salicylate [extracellular space] <=> Salicylate [cytosol]. SALCt, no gene assigned.
- ATP [cytosol] + H2O [cytosol] + L-Serine [periplasm] => ADP [cytosol] + H+ [cytosol] + Phosphate [cytosol] + L-Serine [cytosol]. L-serine transport via ABC system (periplasm), encoded by k141_9_106.
- ATP [cytosol] + H2O [cytosol] + Iron bound extracellular staphyloferrin A [extracellular space] => ADP [cytosol] + Fe2+ [cytosol] + H+ [cytosol] + Phosphate [cytosol] + Staphyloferrin A [cytosol]. Siderophore Mediated Iron Acquisition: Staphyloferrin B transport via ABC, encoded by k141_100_25 and k141_14_65.
- ATP [cytosol] + H2O [cytosol] + Staphyloferrin A [cytosol] => ADP [cytosol] + H+ [cytosol] + Phosphate [cytosol] + Staphyloferrin A [extracellular space]. Siderophore Mediated Iron Acquisition: Staphyloferrin A export, encoded by k141_14_65.
- H+ [extracellular space] + Sulfate [extracellular space] => H+ [cytosol] + Sulfate [cytosol]. Sulfate transport in via proton symport, encoded by k141_104_45.
- ATP [cytosol] + H2O [cytosol] + Spermidine [extracellular space] => ADP [cytosol] + H+ [cytosol] + Phosphate [cytosol] + Spermidine [cytosol]. Spermidine transport via ABC system (EC 3.6.3.31), encoded by k141_28_337 or k141_28_339 or (k141_28_337 and k141_28_339) or (k141_28_338 and k141_28_339) or (k141_28_336 and k141_28_337 and k141_28_339) or (k141_28_336 and k141_28_337 and k141_28_338 and k141_28_339).
- ATP [cytosol] + H2O [cytosol] + Sulfate [extracellular space] => ADP [cytosol] + H+ [cytosol] + Phosphate [cytosol] + Sulfate [cytosol]. Sulfate transport via ABC system (EC 3.6.3.25), encoded by k141_101_31 or k141_104_45 or k141_25_59.
- Sulfur [extracellular space] <=> Sulfur [cytosol]. Sulfur diffusion, spontaneous (no gene).
- ATP [cytosol] + H2O [cytosol] + Thiamin [extracellular space] => ADP [cytosol] + H+ [cytosol] + Phosphate [cytosol] + Thiamin [cytosol]. Thiamine transport via ABC system, encoded by k141_15_78 or k141_83_22.
- H+ [extracellular space] + Urate [extracellular space] => H+ [cytosol] + Urate [cytosol]. Urate permease, encoded by k141_14_20 or k141_92_269.
- H+ [extracellular space] + Uracil [extracellular space] => H+ [cytosol] + Uracil [cytosol]. Uracil transport in via proton symport, encoded by k141_14_20 or k141_92_269.
- ATP [cytosol] + H2O [cytosol] + L-Valine [extracellular space] => ADP [cytosol] + H+ [cytosol] + Phosphate [cytosol] + L-Valine [cytosol]. L-valine transport via ABC system, encoded by k141_101_29 or k141_101_31 or k141_14_187 or k141_51_218.
- H+ [extracellular space] + L-Valine [extracellular space] => H+ [cytosol] + L-Valine [cytosol]. L valine reversible transport via proton symport, encoded by k141_51_129 or k141_65_5 or (k141_65_4 and k141_65_5).
- H+ [extracellular space] + Xanthine [extracellular space] => H+ [cytosol] + Xanthine [cytosol]. Xanthine transport in via proton symport, encoded by k141_14_20 or k141_92_269.
- ATP [cytosol] + H2O [cytosol] + Xylotriose [extracellular space] => ADP [cytosol] + H+ [cytosol] + Phosphate [cytosol] + Xylotriose [cytosol]. Xylotriose ABC transport, encoded by k141_15_78.
- ATP [cytosol] + H2O [cytosol] + Xylan (4 backbone units, 1 glcur side chain) [extracellular space] => ADP [cytosol] + H+ [cytosol] + Phosphate [cytosol] + Xylan (4 backbone units, 1 glcur side chain) [cytosol]. Oligo-xylan ABC transport, encoded by k141_15_78.
- ATP [cytosol] + H2O [cytosol] + Xylobiose [extracellular space] => ADP [cytosol] + H+ [cytosol] + Phosphate [cytosol] + Xylobiose [cytosol]. Xylobiose ABC transport, encoded by k141_15_78.
- ATP [cytosol] + H2O [cytosol] + D-Xylose [extracellular space] => ADP [cytosol] + H+ [cytosol] + Phosphate [cytosol] + D-Xylose [cytosol]. D-xylose transport via ABC system, encoded by k141_15_78 or k141_28_247.
- H+ [extracellular space] + D-Xylose [extracellular space] => H+ [cytosol] + D-Xylose [cytosol]. D-xylose transport in via proton symport, encoded by k141_31_52 or k141_33_7.
- ATP [cytosol] + H2O [cytosol] + Zinc [extracellular space] => ADP [cytosol] + H+ [cytosol] + Phosphate [cytosol] + Zinc [cytosol]. Zinc transport via ABC system (EC 3.6.3.5), encoded by k141_100_67 or k141_90_3 or k141_90_4 or (k141_51_82 and k141_90_3).
- Folate [extracellular space] => Folate [cytosol]. Facilitated diffusion, encoded by k141_62_20.
- R Acetoin [extracellular space] + ATP [cytosol] + H2O [cytosol] => R Acetoin [cytosol] + ADP [cytosol] + H+ [cytosol] + Phosphate [cytosol]. Acetoin transport via ABC system, encoded by k141_100_222 or (k141_100_222 and k141_51_103 and k141_62_20).
- R Acetoin [cytosol] + ATP [cytosol] + H2O [cytosol] => R Acetoin [extracellular space] + ADP [cytosol] + H+ [cytosol] + Phosphate [cytosol]. Acetoin efflux  via ABC system, encoded by k141_100_222 and k141_51_103 and k141_62_20.
- Co2+ [cytosol] <=> Co2+ [extracellular space]. Cobalt (Co+2) transport via diffusion (extracellular to cytoplasm), encoded by k141_100_55 or k141_104_72 or k141_88_119.
- ATP [cytosol] + Co2+ [extracellular space] + H2O [cytosol] => ADP [cytosol] + Co2+ [cytosol] + H+ [cytosol] + Phosphate [cytosol]. Cobalt transport via ABC system, encoded by k141_25_7 or k141_39_9 or k141_83_115 or k141_91_59.
- ATP [cytosol] + Copper [extracellular space] + H2O [cytosol] => ADP [cytosol] + Copper [cytosol] + H+ [cytosol] + Phosphate [cytosol]. Copper transport via ABC system (EC 3.6.3.4), encoded by k141_25_46.
- ATP [cytosol] + Copper [cytosol] + H2O [cytosol] => ADP [cytosol] + Copper [extracellular space] + H+ [cytosol] + Phosphate [cytosol]. Copper export via ATPase (EC 3.6.3.4), encoded by k141_25_46.
- L-Lactate [extracellular space] <=> L-Lactate [cytosol]. LACLt2, encoded by k141_15_54.
- 2 H+ [extracellular space] + L-Lactate [cytosol] + L-Malate [extracellular space] + Sodium [cytosol] => 2 H+ [cytosol] + L-Lactate [extracellular space] + L-Malate [cytosol] + Sodium [extracellular space]. Malate HNa lactate antiporter, encoded by k141_100_124.
- ATP [cytosol] + H2O [cytosol] + D-Methionine [extracellular space] => ADP [cytosol] + H+ [cytosol] + D-Methionine [cytosol] + Phosphate [cytosol]. D-methionine transport via ABC system, encoded by k141_100_225 or k141_51_218 or k141_83_9 or k141_99_5 or (k141_101_31 and k141_83_10).
- H+ [extracellular space] + D-Methionine [cytosol] => H+ [cytosol] + D-Methionine [extracellular space]. Methionine antiporter, encoded by k141_28_331.
- ATP [cytosol] + H2O [cytosol] + Magnesium [extracellular space] => ADP [cytosol] + H+ [cytosol] + Magnesium [cytosol] + Phosphate [cytosol]. Magnesium transport via ABC system (EC 3.6.3.2), encoded by k141_88_119 or k141_88_49.
- Magnesium [cytosol] <=> Magnesium [extracellular space]. Magnesium transport in/out via permease (no H+), encoded by k141_100_55 or k141_104_72 or k141_51_24 or k141_88_119 or k141_92_279.
- ATP [cytosol] + H2O [cytosol] + Manganese [extracellular space] => ADP [cytosol] + H+ [cytosol] + Manganese [cytosol] + Phosphate [cytosol]. Manganese transport via ABC system (EC 3.6.3.35), encoded by k141_83_22 or k141_90_3 or (k141_51_82 and k141_90_3).
- 2 H+ [extracellular space] + Manganese [cytosol] => 2 H+ [cytosol] + Manganese [extracellular space]. Mn2t, encoded by k141_28_192.
- H+ [extracellular space] + Manganese [extracellular space] => H+ [cytosol] + Manganese [cytosol]. Manganese transport in via proton symport, encoded by k141_28_192.
- ATP [cytosol] + H2O [cytosol] + Molybdate [extracellular space] => ADP [cytosol] + H+ [cytosol] + Molybdate [cytosol] + Phosphate [cytosol]. Molybdate transport via ABC system (EC 3.6.3.29), encoded by k141_83_86 or k141_97_32.
- ATP [cytosol] + H2O [cytosol] + Molybdate [cytosol] => ADP [cytosol] + H+ [cytosol] + Molybdate [extracellular space] + Phosphate [cytosol]. T06232b (EC 3.6.3.29), encoded by k141_83_86.
- ATP [cytosol] + H2O [cytosol] + Nickel [extracellular space] => ADP [cytosol] + H+ [cytosol] + Nickel [cytosol] + Phosphate [cytosol]. Nickel transport via ABC system (EC 3.6.3.24), encoded by k141_51_218.
- Nickel [cytosol] <=> Nickel [extracellular space]. Nickel transport in/out via permease(noH+), encoded by k141_100_55.
- ATP [cytosol] + H2O [cytosol] + D-Ribose [extracellular space] => ADP [cytosol] + H+ [cytosol] + Phosphate [cytosol] + D-Ribose [cytosol]. D-ribose transport via ABC system (EC 3.6.3.17), encoded by k141_15_78 or k141_28_247.
- ATP [cytosol] + H2O [cytosol] + D-Ribose [cytosol] => ADP [cytosol] + H+ [cytosol] + Phosphate [cytosol] + D-Ribose [extracellular space]. D ribose transport out via ABC system, encoded by k141_15_78.